One subsystem of Ralstonia solanacearum GMI1000 (ModelSEED/ProjectNotebooks), a genome-scale metabolic model of Ralstonia pseudosolanacearum GMI1000: 4 reactions and 6 genes.
The model file names no subsystems; reactions are grouped by the subsystem or pathway that their identifiers have in BiGG, VMH, KEGG or MetaCyc, so a group may be only a fragment of its pathway.

1. 3-Oxopropanoate:NAD+ oxidoreductase (decarboxylating,, EC 1.2.1.18, 1.2.1.27
   CoA + NAD + 3-Oxopropanoate ⇌ NADH + CO2 + Acetyl-CoA  (cytosol)
   Genes: peg_4090 or peg_4495 or peg_2536

2. L-Aspartate 1-carboxy-lyase, EC 4.1.1.11, 4.1.1.15
   H+ + L-Aspartate → CO2 + beta-Alanine  (cytosol)
   Genes: peg_2731

3. L-Alanine:3-oxopropanoate aminotransferase, EC 2.6.1.18
   L-Alanine + 3-Oxopropanoate ⇌ beta-Alanine + Pyruvate  (cytosol)
   Genes: peg_4496

4. (R)-Pantoate:beta-alanine ligase (AMP-forming), EC 6.3.2.1
   Pantoate + ATP + beta-Alanine → PAN + AMP + PPi  (cytosol)
   Genes: peg_2387

Genes: peg_4090, peg_4495, peg_2536, peg_2731, peg_4496, peg_2387

Subsystem: beta-Alanine metabolism